AGORA2 Staphylococcus aureus M1275: Inositol phosphate metabolism
Organism: Staphylococcus aureus M1275
3 reactions and 1 gene.

1. Myo-Inositol 1-Phosphatase (MI1PP), EC 3.1.3.25
   Water + 1D-myo-inositol 1-phosphate(2-) => myo-inositol + hydrogenphosphate  (cytosol)
   Genes: WWI_RS09425
   Rhea 27673; KEGG R01185; MetaNetX MNXR101570

2. Myo-Inositol 3-Phosphatase (MI3PP), EC 3.1.3.25
   Water + 1D-myo-inositol 3-phosphate(2-) => myo-inositol + hydrogenphosphate  (cytosol)
   Genes: WWI_RS09425
   Rhea 30742; KEGG R01187; MetaNetX MNXR101574

3. Myo-Inositol 4-Phosphatase (MI4PP), EC 3.1.3.25
   Water + 1D-myo-inositol 4-phosphate(2-) => myo-inositol + hydrogenphosphate  (cytosol)
   Genes: WWI_RS09425
   Rhea 30738; KEGG R01186; MetaNetX MNXR101579